One subsystem of Zea_mays_SEED_model (pascalschlaepferprivate/fba_model_tests), a genome-scale metabolic model of an organism or community that the file does not name: 17 reactions.
The model file names no subsystems; reactions are grouped by the subsystem or pathway that their identifiers have in BiGG, VMH, KEGG or MetaCyc, so a group may be only a fragment of its pathway.

- ATP + ribose-5-phosphate -> AMP + H+ + PRPP in the cytosol_0. ATP D ribose 5 phosphate diphosphotransferase (EC 2.7.6.1), encoded by unknown gene.
- ribose-5-phosphate <-> D-Ribulose5-phosphate in the cytosol_0. D ribose 5 phosphate aldose ketose isomerase (EC 5.3.1.6), encoded by unknown gene.
- ribose-5-phosphate <-> D-Ribulose5-phosphate in the nucleus_0. D ribose 5 phosphate aldose ketose isomerase n0 (EC 5.3.1.6), encoded by unknown gene.
- NADP + 6-Phospho-D-gluconate -> NADPH + CO2 + D-Ribulose5-phosphate in the mitochondria_0. 6-Phospho-D-gluconate:NADP+ 2-oxidoreductase (decarboxylating) (EC 1.1.1.351, 1.1.1.44), encoded by unknown gene.
- Glyceraldehyde3-phosphate + Sedoheptulose7-phosphate <-> ribose-5-phosphate + D-Xylulose5-phosphate in the stroma_0. Sedoheptulose 7 phosphate D glyceraldehyde 3 phosphate glycolaldehyde transferase d0 (EC 2.2.1.1), encoded by unknown gene.
- ATP + ribose-5-phosphate -> AMP + H+ + PRPP in the stroma_0. ATP D ribose 5 phosphate diphosphotransferase d0 (EC 2.7.6.1), encoded by unknown gene.
- ribose-5-phosphate <-> D-Ribulose5-phosphate in the stroma_0. D ribose 5 phosphate aldose ketose isomerase d0 (EC 5.3.1.6), encoded by unknown gene.
- D-Ribulose5-phosphate <-> D-Xylulose5-phosphate in the stroma_0. D-Ribulose-5-phosphate 3-epimerase (EC 5.1.3.1), encoded by unknown gene.
- Glyceraldehyde3-phosphate + 6-O-phosphonato-beta-D-fructofuranose <-> D-Xylulose5-phosphate + D-Erythrose4-phosphate in the stroma_0. beta D Fructose 6 phosphate D glyceraldehyde 3 phosphate glycolaldehyde transferase d0 (EC 2.2.1.1), encoded by unknown gene.
- Glyceraldehyde3-phosphate + Sedoheptulose7-phosphate <-> D-Erythrose4-phosphate + 6-O-phosphonato-beta-D-fructofuranose in the stroma_0. TRANSALDOL-RXN (EC 2.2.1.2), encoded by unknown gene.
- ATP + GLCN -> ADP + H+ + 6-Phospho-D-gluconate in the cytosol_0. ATP:D-Gluconate 6-phosphotransferase (EC 2.7.1.12), encoded by unknown gene.
- NADP + 6-Phospho-D-gluconate -> NADPH + CO2 + D-Ribulose5-phosphate in the cytosol_0. 6-Phospho-D-gluconate:NADP+ 2-oxidoreductase (decarboxylating) (EC 1.1.1.351, 1.1.1.44), encoded by unknown gene.
- H2O + 6-phospho-D-glucono-1-5-lactone <-> H+ + 6-Phospho-D-gluconate in the cytosol_0. 6-Phospho-D-glucono-1,5-lactone lactonohydrolase (EC 3.1.1.31), encoded by unknown gene.
- NADP + beta-D-Glucose 6-phosphate <-> NADPH + H+ + 6-phospho-D-glucono-1-5-lactone in the cytosol_0. beta-D-Glucose-6-phosphate:NADP+ 1-oxoreductase (EC 1.1.1.49), encoded by unknown gene.
- NADP + beta-D-Glucose 6-phosphate <-> NADPH + H+ + 6-phospho-D-glucono-1-5-lactone in the stroma_0. beta-D-Glucose-6-phosphate:NADP+ 1-oxoreductase (EC 1.1.1.49), encoded by unknown gene.
- H2O + 6-phospho-D-glucono-1-5-lactone <-> H+ + 6-Phospho-D-gluconate in the stroma_0. 6-Phospho-D-glucono-1,5-lactone lactonohydrolase (EC 3.1.1.31), encoded by unknown gene.
- NADP + 6-Phospho-D-gluconate -> NADPH + CO2 + D-Ribulose5-phosphate in the stroma_0. 6-Phospho-D-gluconate:NADP+ 2-oxidoreductase (decarboxylating) (EC 1.1.1.351, 1.1.1.44), encoded by unknown gene.

Subsystem: Pentose phosphate pathway